Methane metabolism in Xylella fastidiosa (strain Temecula1 / ATCC 700964)
Subsystem of Path2Models BMID000000141056, a genome-scale metabolic model of Xylella fastidiosa (strain Temecula1 / ATCC 700964). It holds 19 reactions and 30 genes.
The model assigns no subsystems; reactions are grouped by the KEGG pathway of their KEGG reaction, so a group may be only a fragment of its pathway. Arrows are two-way because the pipeline did not curate directions.

reaction | equation | compartment | EC | gene rule | PMID
D-fructose-1,6-bisphosphate D-glyceraldehyde-3-phosphate-lyase (glycerone-phosphate-forming) | D-fructofuranose 1,6-bisphosphate(4-) ⇌ D-glyceraldehyde 3-phosphate + glycerone phosphate | intracellular | 4.1.2.13 | PD1845 or MetaCyc_GIX4_1845_MONOMER | -
ATP:D-fructose-6-phosphate 1-phosphotransferase | H(+) + D-fructofuranose 1,6-bisphosphate(4-) + ADP ⇌ ATP + beta-D-fructofuranose 6-phosphate(2-) | intracellular | 2.7.1.11 | PD0221 or MetaCyc_GIX4_221_MONOMER | -
D-Fructose-1,6-bisphosphate 1-phosphohydrolase | H2O + D-fructofuranose 1,6-bisphosphate(4-) ⇌ beta-D-fructofuranose 6-phosphate(2-) + phosphate | intracellular | 3.1.3.11 | PD0221 | -
Acetate:CoA ligase (AMP-forming) | diphosphate(3-) + AMP + acetyl-CoA(4-) ⇌ CoA + acetate + ATP | intracellular | 6.2.1.1 | PD1296 or MetaCyc_GIX4_1296_MONOMER | -
(S)-malate:NAD+ oxidoreductase | H(+) + NADH(2-) + oxaloacetate ⇌ NAD(+) + (S)-malate | intracellular | 1.1.1.299, 1.1.1.37, 1.1.1.38 | PD0492 or MetaCyc_GIX4_492_MONOMER | -
3-Phospho-D-glycerate:NAD+ 2-oxidoreductase | H(+) + NADH(2-) + 3-phospho-hydroxypyruvate ⇌ 3-phospho-D-glycerate + NAD(+) | intracellular | 1.1.1.95 | PD1255 or MetaCyc_GIX4_1255_MONOMER | -
2-Phospho-D-glycerate 2,3-phosphomutase | 3-phospho-D-glycerate ⇌ 2-phospho-D-glycerate | intracellular | 5.4.2.1, 5.4.2.4 | PD0898 or PD0905 or MetaCyc_GIX4_898_MONOMER or MetaCyc_GIX4_905_MONOMER | -
2-phospho-D-glycerate hydro-lyase (phosphoenolpyruvate-forming) | H2O + phosphoenolpyruvate ⇌ 2-phospho-D-glycerate | intracellular | 4.2.1.11 | PD0543 or MetaCyc_GIX4_1260_MONOMER or MetaCyc_GIX4_543_MONOMER | -
methanol:NAD+ oxidoreductase | H(+) + NADH(2-) + formaldehyde ⇌ methanol + NAD(+) | intracellular | 1.1.1.244 | PD1278 | -
Methanol:oxygen oxidereductase | hydrogen peroxide + formaldehyde ⇌ methanol + dioxygen | intracellular | 1.1.3.13 | PD1278 | -
methanol:ferricytochrome-c oxidoreductase | 2 H(+) + 2 ferrocytochrome c + formaldehyde ⇌ methanol + 2 ferricytochrome c | intracellular | 1.1.2.7 | PD1278 | -
3-Phosphoserine:2-oxoglutarate aminotransferase | 2-oxoglutarate + O-phospho-L-serine ⇌ 3-phospho-hydroxypyruvate + L-glutamate | intracellular | 2.6.1.52 | PD1358 or MetaCyc_GIX4_1358_MONOMER | -
pyruvate:ferredoxin 2-oxidoreductase (CoA-acetylating) | H(+) + CO(2) + reduced ferredoxin + acetyl-CoA(4-) ⇌ CoA + oxidized ferredoxin + pyruvate | intracellular | 1.2.7.-, 1.2.7.1 | PD0758 or PD1505 or PD1809 or PD1810 | -
ATP:pyruvate,water phosphotransferase | H2O + pyruvate + ATP ⇌ 2 H(+) + AMP + phosphoenolpyruvate + phosphate | intracellular | 2.7.9.2 | PD0524 or PD1846 or MetaCyc_GIX4_524_MONOMER | -
S-(hydroxymethyl)glutathione synthase | formaldehyde + glutathione ⇌ S-(hydroxymethyl)glutathione(1-) | intracellular | 4.4.1.22 | - | -
O-phospho-L-serine phosphohydrolase | H2O + O-phospho-L-serine ⇌ L-serine + phosphate | intracellular | 3.1.3.2, 3.1.3.26, 3.1.3.3, 3.1.3.8 | - | -
5,10-Methylenetetrahydrofolate:glycine hydroxymethyltransferase | (6R)-5,10-methylenetetrahydrofolate + H2O + glycine ⇌ L-serine + (6S)-5,6,7,8-tetrahydrofolate | intracellular | 2.1.2.1 | PD1750 or PD0149 or MetaCyc_GIX4_1750_MONOMER | -
5,10-methylenetetrahydromethanopterin:glycine hydroxymethyltransferase | H2O + glycine + 5,10-methylenetetrahydromethanopterin(3-) ⇌ L-serine + 5,6,7,8-tetrahydromethanopterin(3-) | intracellular | 2.1.2.-, 2.1.2.1 | PD1750 | -
L-Serine:glyoxylate aminotransferase | L-serine + glyoxylate ⇌ glycine + 3-hydroxypyruvate | intracellular | 2.6.1.45 | PD1750 | -